De Novo Triacylglycerol Biosynthesis TG(a-21:0/13:0/19:0) (SMP0037931, PW038835)

Organism: Homo sapiens
Category: Metabolic

Reactions
1. NADH + Dihydroxyacetone phosphate + Hydrogen Ion => NAD + Glycerol 3-phosphate; catalysed by Glycerol-3-phosphate dehydrogenase [NAD(+)], cytoplasmic (GPD1)
2. Anteisoheneicosanoyl-CoA + Glycerol 3-phosphate => Coenzyme A + LPA(a-21:0/0:0); catalysed by Glycerol-3-phosphate acyltransferase 1, mitochondrial (GPAM)
3. Tridecanoyl-CoA + LPA(a-21:0/0:0) => Coenzyme A + PA(a-21:0/13:0); catalysed by 1-acyl-sn-glycerol-3-phosphate acyltransferase alpha (AGPAT1)
4. PA(a-21:0/13:0) + Water => DG(a-21:0/13:0/0:0) + Phosphate; catalysed by Phosphatidate phosphatase LPIN1 (LPIN1)
5. DG(a-21:0/13:0/0:0) + Nonadecanoyl-CoA => Coenzyme A + TG(a-21:0/13:0/19:0); catalysed by Diacylglycerol O-acyltransferase 1 (DGAT1)

Linked pathways
Glycolysis via Dihydroxyacetone phosphate

Proteins
Glycerol-3-phosphate acyltransferase 1, mitochondrial (GPAM, Q9HCL2); Glycerol-3-phosphate dehydrogenase [NAD(+)], cytoplasmic (GPD1, P21695); 1-acyl-sn-glycerol-3-phosphate acyltransferase alpha (AGPAT1, Q99943); Diacylglycerol O-acyltransferase 1 (DGAT1, O75907); Phosphatidate phosphatase LPIN1 (LPIN1, Q14693)

Metabolites
Anteisoheneicosanoyl-CoA; Coenzyme A; DG(a-21:0/13:0/0:0); Dihydroxyacetone phosphate; Glycerol 3-phosphate; Hydrogen Ion; LPA(a-21:0/0:0); NAD; NADH; Nonadecanoyl-CoA; PA(a-21:0/13:0); Phosphate; TG(a-21:0/13:0/19:0); Tridecanoyl-CoA; Water

Description
A triglyceride (TG, triacylglycerol, TAG, or triacylglyceride) is an ester derived from glycerol and three fatty acids. Triglycerides are the main constituents of body fat in humans and other animals, as well as vegetable fat. They are also present in the blood to enable the bidirectional transference of adipose fat and blood glucose from the liver, and are a major component of human skin oils. (Wikipedia) De novo biosynthesis of triglycerides is also known as the phosphatidic acid pathway, and it is mainly associated with the liver and adipose tissue. All membrane-localized enzymes are coloured dark green in the image. First, dihydroxyacetone phosphate (or glycerone phosphate) from glycolysis is used by the cytosolic enzyme glycerol-3-phosphate dehydrogenase [NAD(+)] to synthesize sn-glycerol 3-phosphate. Second, the mitochondrial outer membrane enzyme glycerol-3-phosphate acyltransferase esterifies an acyl-group to the sn-1 position of sn-glycerol 3-phosphate to form 1-acyl-sn-glycerol 3-phosphate (lysophosphatidic acid or LPA). The next three steps are localized to the endoplasmic reticulum membrane. The enzyme 1-acyl-sn-glycerol-3-phosphate acyltransferase converts LPA into phosphatidic acid (1,2-diacyl-sn-glycerol 3-phosphate) by esterifying an acyl-group to the sn-2 position of the glycerol backbone. Next, magnesium-dependent phosphatidate phosphatase catalyzes the conversion of phosphatidic acid into diacylglycerol. Last, the enzyme diacylglycerol O-acyltransferase synthesizes triacylglycerol from diacylglycerol and a fatty acyl-CoA.

References
PMID 18238778, PMID 21873652, PMID 16214399, PMID 8944226, PMID 24549054, PMID 7772607, PMID 14702039, PMID 17974005